iJN678_acetate (SBGlab/PROMICON), a genome-scale metabolic model of an organism or community that the file does not name: subsystems with one or two reactions
The model file names no subsystems; reactions are grouped by the subsystem or pathway that their identifiers have in BiGG, VMH, KEGG or MetaCyc, so a group may be only a fragment of its pathway.

1. 3,4-Dihydroxyphenylethyleneglycol NAD+ oxidoreductase, EC 1.1.1.1
   H+ + 3,4-Dihydroxymandelaldehyde + NADH ⇌ 3,4-Dihydroxyphenylethyleneglycol + NAD+  (cytosol)
   Genes: SGL_RS04900
2. 4 Hydroxyphenylpyruvateoxygen oxidoreductase, EC 1.13.11.27
   3-(4-Hydroxyphenyl)pyruvate + O2 → Homogentisate + CO2  (cytosol)
   Genes: SGL_RS15355
Subsystem: Tyrosine metabolism

1. Beta-Aminopropion aldehyde NAD+ oxidoreductase
   H2O + NAD+ + Beta-Aminopropion aldehyde → 2 H+ + NADH + Beta-Alanine  (cytosol)
   Genes: SGL_RS15360
Subsystem: beta-Alanine metabolism

1. Aldehyde dehydrogenase (indole-3-acetaldehyde, NAD), EC 1.2.1.3
   H2O + NAD+ + Indole 3 acetaldehyde → 2 H+ + NADH + Indole 3 acetate  (cytosol)
   Genes: SGL_RS15360
Subsystem: Tryptophan metabolism

1. Heme oxygenase 1, EC 1.14.99.3
   5 H+ + 3 NADPH + 3 O2 + Protoheme → 3 H2O + 3 NADP+ + Biliverdin cytosol + Fe2+ + Carbon monoxide  (cytosol)
   Genes: SGL_RS03350 or SGL_RS10385
2. Nad(p)h biliverdin reductase, EC 1.3.1.24
   H+ + NADPH + Biliverdin cytosol → NADP+ + Bilirubin cytosol  (cytosol)
   Genes: SGL_RS02995
Subsystem: Heme Degradation

1. Cyanophycinase
   2 H2O + Cyanophycin (multi-Larginyl-poli [L--aspartic acid]) polimer (n+2) → L-Aspartate + Cyanophycin (multi-Larginyl-poli [L--aspartic acid]) polimer (n) + L-Arginine  (cytosol)
   Genes: SGL_RS08655
2. Cyanophycin sinthetase
   2 ATP + L-Aspartate + Cyanophycin (multi-Larginyl-poli [L--aspartic acid]) polimer (n) + L-Arginine → 2 ADP + 2 H+ + 2 Phosphate + Cyanophycin (multi-Larginyl-poli [L--aspartic acid]) polimer (n+2)  (cytosol)
   Genes: SGL_RS08660
Subsystem: cyanophycin metabolism

1. Acetoacetyl CoA reductase, EC 1.1.1.36
   H+ + NADPH + Acetoacetyl-CoA → NADP+ + (R)-3-Hydroxybutyryl-CoA  (cytosol)
   Genes: SGL_RS08625
2. PHB synthetasa
   (R)-3-Hydroxybutyryl-CoA + Growing PHB granule → CoA + PHB granule  (cytosol)
   Genes: SGL_RS06265 and SGL_RS06270
Subsystem: PHB byosynthesis

1. Catalase, EC 1.11.1.21, 1.11.1.6
   2 Hydrogen peroxide → 2 H2O + O2  (cytosol)
   Genes: SGL_RS09095
Subsystem: ROS Detoxification

1. Cobaltochelatase, EC 6.6.1.2
   H2O + ATP + Co2+ + Hydrogenobyrinate a,c diamide → ADP + 2 H+ + Phosphate + Cob(II)yrinate a,c diamide  (cytosol)
   Genes: SGL_RS10270 or SGL_RS06070
Subsystem: Cofactor and Prosthetic Group Biosynthesis, Porphyrin and Chlorophyll Metabolism

1. DCTP deaminase, EC 3.5.4.13
   H2O + H+ + CTP → Ammonium + UTP  (cytosol)
   Genes: SGL_RS10020
2. Pyruvate kinase(5), EC 2.7.1.40
   H+ + Phosphoenolpyruvate + IDP → Pyruvate + ITP  (cytosol)
   Genes: SGL_RS15640 or SGL_RS07035
Subsystem: Pyrimidine metabolism

1. Adenine phosphoribosyltransferase, EC 2.4.2.7
   5-Amino-1-(5-Phospho-D-ribosyl)imidazole-4-carboxamide + Diphosphate ⇌ 5-Phospho-alpha-D-ribose 1-diphosphate + C04051  (cytosol)
   Genes: SGL_RS09235
2. Nucleoside diphosphate kinase  ATPIDP, EC 2.7.4.6
   ATP + IDP ⇌ ADP + ITP  (cytosol)
   Genes: SGL_RS12365
Subsystem: Purine metabolism

1. CTP synthase  NH3, EC 6.3.4.2
   ATP + Ammonium + UTP → ADP + 2 H+ + Phosphate + CTP  (cytosol)
   Genes: SGL_RS10805
Subsystem: Nucleotide Metabolism

1. 4 amino 5 hydroxymethyl 2 methylpyrimidine synthetase
   2 H+ + 5-amino-1-(5-phospho-D-ribosyl)imidazole → Phosphate + 4-Amino-5-hydroxymethyl-2-methylpyrimidine + Glycolaldehyde  (cytosol)
   Genes: SGL_RS15825
2. Thiazole synthesis from xylulose
   Oxidized ferredoxin + L-Cysteine + L-Tyrosine + 1-deoxy-D-xylulose → H2O + H+ + CO2 + Pyruvate + Ammonium + Reduced ferredoxin + 4-Hydroxy-benzyl alcohol + 4-Methyl-5-(2-hydroxyethyl)-thiazole  (cytosol)
   Genes: SGL_RS14260 or SGL_RS13810
Subsystem: Thiamine metabolism

1. Phosphoribosylaminoimidazole carboxylase, EC 4.1.1.21
   CO2 + 5-amino-1-(5-phospho-D-ribosyl)imidazole ⇌ H+ + 5-amino-1-(5-phospho-D-ribosyl)imidazole-4-carboxylate  (cytosol)
   Genes: SGL_RS18210 and SGL_RS16805
Subsystem: IMP Biosynthesis

1. Dihydroneopterin aldolase
   Dihydroneopterin → Glycolaldehyde + 2 Amino 4 hydroxy 6 hydroxymethyl 7 8 dihydropteridine  (cytosol)
   Genes: SGL_RS11510
Subsystem: Folate biosynthesis

1. D-Glyceraldehyde dehydrogenase, EC 1.2.1.3
   H2O + NAD+ + D-Glyceraldehyde ⇌ 2 H+ + NADH + (R)-Glycerate  (cytosol)
   Genes: SGL_RS15360
Subsystem: Glycerolipid metabolism

1. Glutathione peridoxase, EC 1.11.1.9
   Hydrogen peroxide + 2 Reduced glutathione ⇌ 2 H2O + Oxidized glutathione  (cytosol)
   Genes: SGL_RS11045 or SGL_RS08615
2. Glutathione hydralase (periplasmic), EC 3.4.19, 3.4.19.13
   H2O + Reduced glutathione → L-Glutamate + Cys Gly  (cytosol)
   Genes: SGL_RS10660
Subsystem: Glutathione metabolism

1. Farnesyltranstransferase, EC 2.5.1.29
   Farnesyl diphosphate + Isopentenyl diphosphate → Diphosphate + Geranylgeranyl diphosphate  (cytosol)
   Genes: SGL_RS02445
Subsystem: Cholesterol metabolism

1. Bidirectional [NiFe] Hydrogenase, EC 1.12.1.3, 1.12.1.5
   H+ + NADPH ⇌ NADP+ + Hydrogen  (cytosol)
   Genes: SGL_RS09760 and SGL_RS09755 and SGL_RS09745 and SGL_RS09740 and SGL_RS09725
Subsystem: Hydrogen production

1. Glycerol-3-phosphate dehydrogenase (FAD), EC 1.1.5.3, 1.1.99.5
   FAD + Glycerol 3-phosphate → Dihydroxyacetone phosphate + FADH2  (cytosol)
   Genes: SGL_RS11080
2. Ribulose-bisphosphate carboxylase, EC 4.1.1.39
   H2O + CO2 + D-Ribulose 1,5-bisphosphate → 2 H+ + 2 3-Phospho-D-glycerate  (cytosol)
   Genes: SGL_RS13415 and SGL_RS13425
Subsystem: Central Metabolism

1. HCO3 equilibration reaction, EC 4.2.1.1
   H2O + CO2 ⇌ H+ + Bicarbonate  (cytosol)
   Genes: SGL_RS13835 or SGL_RS10110
Subsystem: Butanoate metabolism

1. NMN synthetase, EC 2.4.2.12
   H+ + 5-Phospho-alpha-D-ribose 1-diphosphate + Nicotinamide → Diphosphate + NMN  (cytosol)
   Genes: SGL_RS16035
2. Nicotinate-mononucleotide adenylyltransferase, EC 6.3.5.1
   H2O + ATP + L-Glutamine + Deamino-NAD+ → H+ + NAD+ + Diphosphate + L-Glutamate + AMP  (cytosol)
   Genes: SGL_RS11255
Subsystem: NAD Metabolism

1. Myo Inositol 1 phosphate synthase, EC 5.5.1.4
   D-Glucose 6-phosphate → 1D-myo-Inositol 1-phosphate  (cytosol)
   Genes: SGL_RS06335 or SGL_RS09150
Subsystem: Inositol phosphate metabolism

1. Pyruvate dehydrogenase (dihydrolipoamide dehydrogenase) reversible, EC 1.8.1, 1.8.1.4
   NAD+ + Dihydrolipoamide ⇌ H+ + NADH + Lipoamide  (cytosol)
   Genes: SGL_RS02780
Subsystem: TCA cycle

1. Nucleoside-diphosphate kinase (ATP dIDP), EC 2.7.4.6
   ATP + DIDP; 2'-deoxyinosine-5'-diphosphate(3-) ⇌ ADP + DITP(4-)  (cytosol)
   Genes: SGL_RS12365
2. Sulfate adenylyltransferase, EC 2.7.7.4
   ATP + H+ + Sulfate → Adenosine 5'-phosphosulfate + Diphosphate  (cytosol)
   Genes: SGL_RS11000
Subsystem: Nucleotides

1. Precorrin 5 <=> Precorrin 6X, EC 2.1.1.152
   H2O + S-Adenosyl-L-methionine + Precorrin 5 → H+ + Acetate + S-Adenosyl-L-homocysteine + Precorrin 6A  (cytosol)
   Genes: SGL_RS06435
2. Precorrin-8X methylmutase, EC 5.4.99.61
   H+ + Precorrin 8 → Hydrogenobyrinate  (cytosol)
   Genes: SGL_RS16080 or SGL_RS11320 or SGL_RS10490
Subsystem: Cofactor biosynthesis: Vitamin B12

1. Pyruvate dehydrogenase (lipoamide), EC 1.2.4.1
   H+ + Pyruvate + Lipoamide → CO2 + S-Acetyldihydrolipoamide  (cytosol)
   Genes: SGL_RS06345
2. Pyruvate dehydrogenase (dihydrolipoamide) reversible, EC 2.3.1.12, 2.3.1.168
   CoA + S-Acetyldihydrolipoamide ⇌ Acetyl-CoA + Dihydrolipoamide  (cytosol)
   Genes: SGL_RS12465
Subsystem: Gluconeogenesis

1. Decaprenyl synthase, EC 2.5.1.91
   Farnesyl diphosphate + 7 Isopentenyl diphosphate → 7 Diphosphate + All trans Decaprenyl diphosphate  (cytosol)
   Genes: SGL_RS16700
2. Undecaprenyl-diphosphate synthase
   Isopentenyl diphosphate + All trans Decaprenyl diphosphate → Diphosphate + Undecaprenyl diphosphate  (cytosol)
   Genes: SGL_RS16700
Subsystem: Polyprenyl Metabolism

1. UDP-N-acetyl-D-glucosamine 2-epimerase (Hydrolysis), EC 3.2.1.183, 5.1.3.14, 5.1.3.7
   H2O + UDP-N-acetyl-D-glucosamine ⇌ H+ + UDP + N-Acetyl-D-mannosamine  (cytosol)
   Genes: SGL_RS15665
Subsystem: Aminosugar metabolism

1. 6-pyruvoyltetrahydropterin synthase, EC 4.2.3.12
   2-Amino-4-hydroxy-6-(erythro-1,2,3-trihydroxypropyl)dihydropteridine triphosphate → Inorganic triphosphate + 6-Pyruvoyl-5,6,7,8-tetrahydropterin  (cytosol)
   Genes: SGL_RS08710
Subsystem: Tetrahydrobiopterin

1. Ribulose-bisphosphate carboxylase, EC 1.13.11, 4.1.1.39
   O2 + D-Ribulose 1,5-bisphosphate → 2 H+ + 3-Phospho-D-glycerate + 2-Phosphoglycolate  (cytosol)
   Genes: SGL_RS13415 and SGL_RS13425
Subsystem: Carbon fixation

1. Ferredoxin-sulfite reductase, EC 1.8.7.1
   8 H+ + 6 Reduced ferredoxin + Sulfite → 3 H2O + 6 Oxidized ferredoxin + Hydrogen sulfide  (cytosol)
   Genes: SGL_RS03380
Subsystem: Sulfur Cysteine and methionine metabolism

1. Geranylgeranyl diphosphate reductase, EC 1.3.1.83
   3 H+ + 3 NADPH + Geranylgeranyl diphosphate → 3 NADP+ + Phytyl diphosphate  (cytosol)
   Genes: SGL_RS11020
Subsystem: Terpenoid Biosynthesis

1. O2 transport (diffusion), lumen
   O2 [thylakoid lumen] ⇌ O2 [cytosol]
2. H2O transport via diffusion (tilacoid)
   H2O [thylakoid lumen] ⇌ H2O [cytosol]
   Genes: SGL_RS08525
Subsystem: Transport: Thylakoid Membrane

1. Bicarbonate transport via diffusion (extracellular to periplasm)
   Bicarbonate [extracellular space] ⇌ Bicarbonate [periplasm]
2. Co transport via diffusion (extracellular to periplasm)
   Carbon monoxide [extracellular space] ⇌ Carbon monoxide [periplasm]
Subsystem: Transport, Outer Membrane

1. Urease, EC 3.5.1.5
   H2O + 2 H+ + Urea → CO2 + 2 Ammonium  (cytosol)
   Genes: SGL_RS08455 and SGL_RS11790 and SGL_RS04480 and SGL_RS04405 and SGL_RS06645 and SGL_RS05890 and SGL_RS03920
Subsystem: UREA CYCLE

1. Demethylphylloquinone methyltransferase, EC 2.1.1.163
   S-Adenosyl-L-methionine + Demethylphylloquinone → H+ + S-Adenosyl-L-homocysteine + Phylloquinone  (cytosol)
   Genes: SGL_RS03195
Subsystem: Phylloquinone biosynthesis

1. Urea transport via ABC system (periplasm)
   H2O [cytosol] + ATP [cytosol] + Urea [periplasm] → ADP [cytosol] + H+ [cytosol] + Urea [cytosol] + Phosphate [cytosol]
   Genes: SGL_RS11810 and SGL_RS06010 and SGL_RS06015 and SGL_RS13090 and SGL_RS14500
Subsystem: Transport, ABC system

1. Phosphoribulokinase, EC 2.7.1.19
   ATP + D-Ribulose 5-phosphate → ADP + H+ + D-Ribulose 1,5-bisphosphate  (cytosol)
   Genes: SGL_RS11625
Subsystem: Calvin cycle/Pentose phosphate pathway

1. Oxalate decarboxylase, EC 4.1.1.2
   H+ + Oxalate → CO2 + Formate  (cytosol)
   Genes: SGL_RS06890
Subsystem: Photorespiration/Glyoxylate Degredation

1. DNA (cytosine-5-)-methyltransferase, EC 2.1.1.37
   S-Adenosyl-L-methionine + DNA → H+ + S-Adenosyl-L-homocysteine + DNA 5-methylcytosine  (cytosol)
   Genes: SGL_RS13525
Subsystem: Amino acid metabolism: Cysteine and Methionine metabolism

1. Sucrose phosphate synthase, EC 2.4.1.14
   D-Fructose 6-phosphate + UDPglucose → H+ + UDP + Sucrose 6-phosphate  (cytosol)
   Genes: SGL_RS16460
2. Sucrose-phosphate phosphatase, EC 3.1.3.24
   H2O + Sucrose 6-phosphate → Phosphate + Sucrose  (cytosol)
   Genes: SGL_RS11425
Subsystem: Glycogen and sucrose metabolism

1. Squalene synthase, EC 2.5.1.21
   H+ + NADPH + 2 Farnesyl diphosphate → NADP+ + 2 Diphosphate + Squalene  (cytosol)
   Genes: SGL_RS16655
Subsystem: Sterol Metabolism

1. Phenylpyruvate:oxygen oxidoreductase (hydroxylating,decarboxylating), EC 1.13.11.27
   O2 + Phenylpyruvate → CO2 + 2-Hydroxyphenylacetate  (cytosol)
   Genes: SGL_RS15355
Subsystem: Phenylalanine metabolism

1. Arginase, EC 3.5.3.1
   H2O + L-Arginine → Urea + Ornithine  (cytosol)
   Genes: SGL_RS07800
Subsystem: Urea cycle/amino group metabolism

1. Squalene mutase (cyclizing), EC 5.4.99.17
   Squalene → Diploptene  (cytosol)
   Genes: SGL_RS09110
2. Squalene mutase (cyclizing), EC 4.2.1.129
   H2O + Squalene → Diplopterol  (cytosol)
   Genes: SGL_RS09110
Subsystem: Steroid biosynthesis

1. Pyridoxine oxidase, EC 1.1.3.12, 1.4.3.5
   O2 + Pyridoxine ⇌ Hydrogen peroxide + Pyridoxal  (cytosol)
   Genes: SGL_RS10830
Subsystem: Vitamin B6 metabolism

1. Pyridoxal oxidase, EC 1.4.3.5
   2 H2O + 0.5 O2 + Ammonium + Pyridoxal ⇌ 2 Hydrogen peroxide + Pyridoxamine  (cytosol)
   Genes: SGL_RS10830
Subsystem: Pyridoxine Metabolism